One subsystem of Nitrosomonas_europaea_ATCC_19718_SEED_model (yw595/SEED), a genome-scale metabolic model of Nitrosomonas europaea ATCC 19718: 6 reactions and 5 genes.

reaction | equation | compartment | EC | gene rule | PMID
L-Ornithine carboxy-lyase | Ornithine + H+ -> CO2 + Putrescine | cytosol | 4.1.1.17 | peg.882 | -
S-Adenosylmethioninamine:putrescine 3-aminopropyltransferase | Putrescine + S-Adenosylmethioninamine <-> H+ + 5-Methylthioadenosine + Spermidine | cytosol | 2.5.1.16 | peg.333 | -
Methylthioadenosine methylthioribohydrolase | H2O + 5-Methylthioadenosine <-> Adenine + 5-Methylthio-D-ribose | cytosol | 3.2.2.9 | peg.1123 | -
Agmatine amidinohydrolase | H2O + Agmatine <-> Urea + Putrescine | cytosol | 3.5.3.11 | peg.1103 | -
L-Arginine carboxy-lyase | L-Arginine + H+ -> CO2 + Agmatine | cytosol | 4.1.1.19 | peg.882 | -
S-Adenosyl-L-methionine carboxy-lyase | S-Adenosyl-L-methionine + H+ -> CO2 + S-Adenosylmethioninamine | cytosol | 4.1.1.50 | peg.334 | -

Subsystem: Polyamine Metabolism